One subsystem of Lactobacillus plantarum strain RI-512 (Tjmoutinho/Lactobacillus), a genome-scale metabolic model of Lactiplantibacillus plantarum: 12 reactions and 17 genes.
The model file names no subsystems; reactions are grouped by the subsystem or pathway that their identifiers have in BiGG, VMH, KEGG or MetaCyc, so a group may be only a fragment of its pathway.

reaction | equation | compartment | EC | gene rule | PMID
Xylitol:NAD+ 2-oxidoreductase (D-xylulose-forming) | NAD + Xylitol ⇌ NADH + H+ + D-Lyxulose | cytosol | 1.1.1.9 | 1590_._375_._peg_._797 | -
D-xylose aldose-ketose-isomerase | Xylose ⇌ D-Lyxulose | cytosol | 5.3.1.5 | 1590_._375_._peg_._998 | -
ATP:D-ribulose 5-phosphotransferase | ATP + D-Ribulose ⇌ ADP + H+ + D-Ribulose5-phosphate | cytosol | 2.7.1.16, 2.7.1.47 | 1590_._375_._peg_._1824 or 1590_._375_._peg_._1254 | -
UTP:alpha-D-glucose-1-phosphate uridylyltransferase | UTP + Glucose-1-phosphate ⇌ PPi + UDP-glucose | cytosol | 2.7.7.9 | 1590_._375_._peg_._1651 | -
2-Dehydro-3-deoxy-D-gluconate:NAD+ 5-oxidoreductase | NAD + 2-keto-3-deoxygluconate ⇌ NADH + H+ + 2,5-Diketo-3-deoxy-D-gluconate | cytosol | 1.1.1.125, 1.1.1.127 | 1590_._375_._peg_._2574 or 1590_._375_._peg_._2574 | -
ATP:L-xylulose 1-phosphotransferase | ATP + L-Lyxulose ⇌ ADP + H+ + L-Xylulose 1-phosphate | cytosol | 2.7.1.5 | 1590_._375_._peg_._1799 | -
L-xylulose 1-phosphate glycolaldehyde-lyase (glycerone-phosphate-forming) | L-Xylulose 1-phosphate ⇌ Glycerone-phosphate + Glycolaldehyde | cytosol | 4.1.2.19 | 1590_._375_._peg_._1829 or 1590_._375_._peg_._2105 | -
L-Arabitol:NADP+ 1-oxidoreductase | NADP + L-Lyxitol ⇌ NADPH + H+ + L-Arabinose | cytosol | 1.1.1.21 | 1590_._375_._peg_._1276 or 1590_._375_._peg_._1513 | -
L-Arabinose aldose-ketose-isomerase | L-Arabinose ⇌ L-Ribulose | cytosol | 5.3.1.4 | 1590_._375_._peg_._1826 or 1590_._375_._peg_._932 | -
ATP:L-ribulose 5-phosphotransferase | ATP + L-Ribulose ⇌ ADP + H+ + L-ribulose-5-phosphate | cytosol | 2.7.1.16 | 1590_._375_._peg_._1824 | -
L-ribulose-5-phosphate 4-epimerase | L-ribulose-5-phosphate ⇌ D-Xylulose5-phosphate | cytosol | 5.1.3.4 | 1590_._375_._peg_._1825 | -
L-ribulose-5-phosphate 3-epimerase | L-ribulose-5-phosphate ⇌ L-Xylulose 5-phosphate | cytosol | 5.-.-.-, 5.1.3.1, 5.1.3.22 | 1590_._375_._peg_._1917 or 1590_._375_._peg_._675 or 1590_._375_._peg_._872 | -

Genes: 1590_._375_._peg_._797, 1590_._375_._peg_._1825, 1590_._375_._peg_._1824, 1590_._375_._peg_._1254, 1590_._375_._peg_._1826, 1590_._375_._peg_._932, 1590_._375_._peg_._998, 1590_._375_._peg_._1651, 1590_._375_._peg_._2574, 1590_._375_._peg_._1799, 1590_._375_._peg_._1917, 1590_._375_._peg_._675, 1590_._375_._peg_._872, 1590_._375_._peg_._1276, 1590_._375_._peg_._1513, 1590_._375_._peg_._1829, 1590_._375_._peg_._2105

Subsystem: Pentose and glucuronate interconversions